# Exopolysaccharide biosynthesis - Vibrio sp. NTOU-M3
KEGG pathway vio00543
Organism: Vibrio sp. NTOU-M3 (Prokaryotes > Bacteria > other Gammaproteobacteria > Vibrio)
Genes are placed on KEGG's reference pathway by orthology. The organism may not use every step.
Only part of this genome's gene assignments is listed here.
Class: Metabolism > Glycan biosynthesis and metabolism

[Genes]
cysE (AB2S62_01000): (GenBank) serine O-acetyltransferase [K00640; EC 2.3.1.30]
wecA (AB2S62_00820): (GenBank) UDP-N-acetylglucosamine--undecaprenyl-phosphate N-acetylglucosaminephosphotransferase [K02851; EC 2.7.8.33, 2.7.8.35]
AB2S62_17190: undecaprenyl-phosphate glucose phosphotransferase [K03606; EC 2.7.8.31]
